Cardiolipin Biosynthesis CL(14:1(11Z)/16:0/16:0/24:0) (SMP0009117, PW009975)

Organism: Saccharomyces cerevisiae
Category: Metabolic

Description
The biosynthesis of cardiolipin (CL) begins in the endoplasmic reticulum. Glycerone phosphate interacts with an NADPH resulting in the release of NADP and glycerol 3-phosphate. Glycerol 3-phosphate reacts with glycerol-3-phosphate O-acyltransferase resulting in the release of 1-acyl-sn-glycerol 3-phosphate (lysophosphatidic acid or LysoPA). The resulting compound reacts with an acyl-CoA via lysophosphatidate acyltransferase, resulting in the release of a phosphatidic acid (PA or 1,2-diacyl-sn-glycerol 3-phosphate). Phosphatidic acid is transported to the mitochondrial outer membrane. Once in, it gets transported into the mitochondrial inner membrane. The phosphatidic acid reacts with cytidine triphosphate through a phosphatidate cytidyltransferase resulting in the release of a CDP-diacylglycerol (CDP-DG). The resulting compound reacts with a glycerol 3-phosphate through a CDP-diacylglycerol-glycerol-3-phosphate 3-phosphatidyltransferase resulting in the release of cytidine monophosphate and phosphatidylglycerophosphate (PGP). PGP reacts with phosphatidylglycerophosphatase GEP4 resulting in the release of phosphatidylglycerol (PG). PG reacts with a CDP-DG through a cardiolipin synthase resulting in the release of CL and cytidine monophosphate. Cardiolipin remodelling begins with the removal of an acyl chain to form 1-monolysocardiolipin (1-MLCL) via the lipase Cld1p. This is followed by the enzyme Taz1p transferring an acyl chain from a phospholipid (e.g. phosphatidylcholine) to reform cardiolipin.

Reactions and transport
1. Hydrogen Ion + Glycerone phosphate + NADPH => NADP + Glycerol 3-phosphate
2. (2E)-Hexadecenoyl-CoA + Glycerol 3-phosphate => Coenzyme A + 1-palmitoylglycerol 3-phosphate; catalyst: Glycerol-3-phosphate O-acyltransferase (GPT2, SCT1)
3. Palmityl-CoA + 1-palmitoylglycerol 3-phosphate => Coenzyme A + PA(14:1(11Z)/16:0); catalyst: oleoyl-CoA: lysophosphatidate acyltransferase (LOA1, ALE1, TGL4, SLC1, TGL5)
4. Transport: PA(14:1(11Z)/16:0) [Mitochondrial Outer Membrane] => PA(14:1(11Z)/16:0) [Inner Membrane]; transporter: Ups1/Mdm35p heterodimer (UPS1, MDM35)
5. Transport: PA(14:1(11Z)/16:0) [Endoplasmic Reticulum] => PA(14:1(11Z)/16:0) [Mitochondrial Outer Membrane]; transporter: ERMES COMPLEX (MMM1, MDM12, MDM10, MDM34)
6. PA(14:1(11Z)/16:0) + Cytidine triphosphate + Hydrogen Ion => CDP-DG(14:1(11Z)/16:0) + Pyrophosphate; catalyst: Phosphatidate cytidylyltransferase (CDS1, TAM41); EC 2.7.7.41
7. CDP-DG(14:1(11Z)/16:0) + Glycerol 3-phosphate => Cytidine monophosphate + PGP(14:1(11Z)/16:0) + Hydrogen Ion; catalyst: CDP-diacylglycerol--glycerol-3-phosphate 3-phosphatidyltransferase (PGS1); EC 2.7.8.5
8. Water + PGP(14:1(11Z)/16:0) => PG(14:1(11Z)/16:0) + Phosphate; catalyst: Phosphatidylglycerophosphatase GEP4, mitochondrial (GEP4); EC 3.1.3.27
9. PG(14:1(11Z)/16:0) + CDP-DG(16:0/24:0) => Cytidine monophosphate + Hydrogen Ion + CL(14:1(11Z)/16:0/16:0/24:0); catalyst: Cardiolipin synthase (CMP-forming) (CRD1); EC 2.7.8.41
10. CL(14:1(11Z)/16:0/16:0/24:0) => CL(14:1(11Z)/16:0/16:0/24:0) (the change is not specified)
11. CL(14:1(11Z)/16:0/16:0/24:0) => 1-MLCL(0:0/16:0/16:0/24:0); catalyst: lipase Cldp1 (CENPK1137D_3078)
12. 1-MLCL(0:0/16:0/16:0/24:0) => 2-MLCL(16:0/16:0/24:0/0:0)
13. 2-MLCL(16:0/16:0/24:0/0:0) => 2-MLCL(16:0/16:0/24:0/0:0) (the change is not specified)
14. 2-MLCL(16:0/16:0/24:0/0:0) => CL(14:1(11Z)/16:0/16:0/24:0); catalyst: transacylase Taz1p (CENPK1137D_1833)

Proteins
Glycerol-3-phosphate O-acyltransferase 2 (GPT2, P36148); Glycerol-3-phosphate O-acyltransferase 1 (SCT1, P32784); acyl-CoA:lyso-phospholipid acyltransferase (ALE1, Q08548); Probable 1-acyl-sn-glycerol-3-phosphate acyltransferase (SLC1, P33333); Lipase 4 (TGL4, P36165); Lysophosphatidic acid:oleoyl-CoA acyltransferase 1 (LOA1, Q06508); Lipase 5 (TGL5, Q12043); CDP-diacylglycerol--glycerol-3-phosphate 3-phosphatidyltransferase (PGS1, P25578); Phosphatidate cytidylyltransferase, mitochondrial (TAM41, P53230); Phosphatidylglycerophosphatase GEP4, mitochondrial (GEP4, P38812); Protein UPS1, mitochondrial (UPS1, Q05776); Mitochondrial distribution and morphology protein 34 (MDM34, P53083); Phosphatidate cytidylyltransferase (CDS1, P38221); Mitochondrial distribution and morphology protein 35 (MDM35, O60200); Maintenance of mitochondrial morphology protein 1 (MMM1, P41800); Mitochondrial distribution and morphology protein 10 (MDM10, P18409); Mitochondrial distribution and morphology protein 12 (MDM12, Q92328); Cardiolipin synthase (CMP-forming) (CRD1, Q07560); lipase Cldp1 (CENPK1137D_3078, N1P9W4); transacylase Taz1p (CENPK1137D_1833, N1NWI7)

Metabolites
(2E)-Hexadecenoyl-CoA; 1-MLCL(0:0/16:0/16:0/24:0); 1-palmitoylglycerol 3-phosphate; 2-MLCL(16:0/16:0/24:0/0:0); CDP-DG(14:1(11Z)/16:0); CDP-DG(16:0/24:0); CL(14:1(11Z)/16:0/16:0/24:0); Coenzyme A; Cytidine monophosphate; Cytidine triphosphate; Glycerol 3-phosphate; Glycerone phosphate; Hydrogen Ion; NADP; NADPH; PA(14:1(11Z)/16:0); PG(14:1(11Z)/16:0); PGP(14:1(11Z)/16:0); Palmityl-CoA; Phosphate; Pyrophosphate; Water